O-Antigen repeat unit biosynthesis - Mycobacterium tuberculosis RGTB423
KEGG pathway mti00542
Organism: Mycobacterium tuberculosis RGTB423 (Prokaryotes > Bacteria > Actinomycetota > Mycobacterium)
Genes are placed on KEGG's reference pathway by orthology. The organism may not use every step.
Only part of this genome's gene assignments is listed here.
Class: Metabolism > Glycan biosynthesis and metabolism

[Genes]
- MRGA423_08150: UDP-phosphate alpha-N-acetylglucosaminyltransferase [K02851; EC 2.7.8.33, 2.7.8.35]
